AGORA2 Helicobacter pylori UM018: Glutathione metabolism
Organism: Helicobacter pylori UM018
8 reactions and 5 genes.
Reactions are grouped by the subsystem they have in other AGORA2 strains.

1. (5-Glutamyl)-peptide:amino-acid 5-glutamyltransferase (5GLUP5T1), EC 2.3.2.2
   L-3-Cyanoalanine + L-glutamate + proton <=> gamma-Glutamyl-beta-cyanoalanine + Water  (cytoplasm)
   Genes: H264_RS0105970

2. (5-Glutamyl)-peptide:amino-acid 5-glutamyltransferase (5GLUP5T2), EC 2.3.2.2
   L-3-Cyanoalanine + L-glutamate + 2 proton => gamma-Glutamyl-3-aminopropiononitrile + Carbon dioxide + Water  (cytoplasm)
   Genes: H264_RS0105970

3. Alanyl Aminopeptidase (Cys-Gly) (AMPTASECG), EC 3.4.11.1, 3.4.11.2, 3.4.11.23, 3.4.13.-, 3.4.13.18
   L-cysteinylglycine + Water => L-cysteine + Glycine  (cytoplasm)
   Genes: H264_RS0100795 or H264_RS0107090

4. Gamma-Glutamylcysteine Synthetase (GLUCYS), EC 6.3.2.2
   ATP + L-cysteine + L-glutamate => ADP + gamma-L-Glutamyl-L-cysteine + proton + hydrogenphosphate  (cytoplasm)

5. Glutathione Synthetase (GTHS), EC 6.3.2.3
   ATP + gamma-L-Glutamyl-L-cysteine + Glycine => ADP + Reduced glutathione + proton + hydrogenphosphate  (cytoplasm)

6. Glutathione:poly(4-glutamyl-cysteinyl)glycine 4-glutamylcysteinyltransferase (PGCGGCT)
   (gamma-Glutamylcysteine)n-glycine + Reduced glutathione <=> [Glu(-Cys)]n+1-Gly + Glycine  (cytoplasm)
   Genes: WP_024113761.1

7. Gamma-glutamyltransferase (GGTA), EC 2.3.2.2
   L-cysteinylglycine + L-glutamate => Reduced glutathione + Water  (cytoplasm)
   Genes: H264_RS0105970

8. trypanothione:hydroperoxide oxidoreductase (TPTHOR)
   N1,N8-Bis(glutathionyl)spermidine + Hydroperoxide <=> Water + ROH + Trypanothione disulfide  (cytoplasm)
   Genes: WP_000412986.1

Genes: H264_RS0105970, H264_RS0100795, H264_RS0107090, WP_024113761.1, WP_000412986.1